Cardiolipin Biosynthesis CL(a-13:0/i-13:0/i-13:0/18:0) (SMP0379574, PW387089)

Organism: Homo sapiens
Category: Metabolite Pathway / Metabolic

Description
Cardiolipin (CL) is an important component of the inner mitochondrial membrane where it constitutes about 20% of the total lipid composition. It is essential for the optimal function of numerous enzymes that are involved in mitochondrial energy metabolism (Wikipedia). Cardiolipin biosynthesis occurs mainly in the mitochondria, but there also exists an alternative synthesis route for CDP-diacylglycerol that takes place in the endoplasmic reticulum. This second route may supplement this pathway. All membrane-localized enzymes are coloured dark green in the image. First, dihydroxyacetone phosphate (or glycerone phosphate) from glycolysis is used by the cytosolic enzyme glycerol-3-phosphate dehydrogenase [NAD(+)] to synthesize sn-glycerol 3-phosphate. Second, the mitochondrial outer membrane enzyme glycerol-3-phosphate acyltransferase esterifies an acyl-group to the sn-1 position of sn-glycerol 3-phosphate to form 1-acyl-sn-glycerol 3-phosphate (lysophosphatidic acid or LPA). Third, the enzyme 1-acyl-sn-glycerol-3-phosphate acyltransferase converts LPA into phosphatidic acid (PA or 1,2-diacyl-sn-glycerol 3-phosphate) by esterifying an acyl-group to the sn-2 position of the glycerol backbone. PA is then transferred to the inner mitochondrial membrane to continue cardiolipin synthesis. Fourth, magnesium-dependent phosphatidate cytidylyltransferase catalyzes the conversion of PA into CDP-diacylglycerol. Fifth, CDP-diacylglycerol--glycerol-3-phosphate 3-phosphatidyltransferase synthesizes phosphatidylglycerophosphate (PGP). Sixth, phosphatidylglycerophosphatase and protein-tyrosine phosphatase dephosphorylates PGP to form phosphatidylglycerol (PG). Last, cardiolipin synthase catalyzes the synthesis of cardiolipin by transferring a phosphatidyl group from a second CDP-diacylglycerol to PG. It requires a divalent metal cation cofactor.

Reactions among these elements
1. Dihydroxyacetone phosphate + NADH => Glycerol 3-phosphate + NAD; catalyst: Glycerol-3-phosphate dehydrogenase [NAD(+)], cytoplasmic (GPD1)
2. Anteisotridecanoyl-CoA + Glycerol 3-phosphate => Coenzyme A + LysoPA(a-13:0/0:0); catalyst: Glycerol-3-phosphate acyltransferase (GPAM)
3. LysoPA(a-13:0/0:0) + Isotridecanoyl-CoA => PA(a-13:0/i-13:0) + Coenzyme A; catalyst: 1-Acyl-sn-glycerol-3-phosphate acyltransferase epsilon (AGPAT5)
4. Cytidine triphosphate + PA(a-13:0/i-13:0) => Pyrophosphate + CDP-DG(a-13:0/i-13:0); catalyst: Phosphatidate cytidylyltransferase 2 (CDS2)
5. CDP-DG(a-13:0/i-13:0) + Glycerol 3-phosphate => PGP(a-13:0/i-13:0) + Cytidine monophosphate; catalyst: CDP-diacylglycerol--glycerol-3-phosphate 3-phosphatidyltransferase, mitochondrial (PGS1)

Proteins
Glycerol-3-phosphate dehydrogenase [NAD(+)], cytoplasmic (GPD1, P21695); 1-Acyl-sn-glycerol-3-phosphate acyltransferase epsilon (AGPAT5, Q9NUQ2); Phosphatidate cytidylyltransferase 2 (CDS2, O95674); CDP-diacylglycerol--glycerol-3-phosphate 3-phosphatidyltransferase, mitochondrial (PGS1, Q32NB8); Phosphatidylglycerophosphatase and protein-tyrosine phosphatase 1 (PTPMT1, Q8WUK0); Cardiolipin synthase (CRLS1, Q9UJA2); Glycerol-3-phosphate acyltransferase

Genes in the diagram
GPAM

Metabolites
Anteisotridecanoyl-CoA; CDP-DG(a-13:0/i-13:0); Coenzyme A; Cytidine monophosphate; Cytidine triphosphate; Dihydroxyacetone phosphate; Glycerol 3-phosphate; Hydrogen Ion; Isotridecanoyl-CoA; LysoPA(a-13:0/0:0); NAD; NADH; PA(a-13:0/i-13:0); PG(16:0/16:0); PGP(a-13:0/i-13:0); Phosphate; Pyrophosphate; Water

References
PMID 16678169, PMID 21173190, PMID 22409430, PMID 16460752, PMID 24549054, PMID 7772607, PMID 14702039, PMID 17974005